The Consensus Genome-Scale Metabolic Model of Yeast (hongzhonglu/digital_cell_course): Valine, leucine and isoleucine metabolism
Organism: Saccharomyces cerevisiae S288C
23 reactions and 12 genes.

reaction | equation | compartment | EC | gene rule | PMID
r_0016: 2-aceto-2-hydroxybutanoate synthase | 2-oxobutanoate + H+ + pyruvate => (S)-2-acetyl-2-hydroxybutanoate + carbon dioxide | mitochondrion | 2.2.1.6 | (ILV6 and ILV2) or ILV2 | 8972574
r_0669: ketol-acid reductoisomerase (2-aceto-2-hydroxybutanoate) | (S)-2-acetyl-2-hydroxybutanoate + H+ + NADPH => (2R,3R)-2,3-dihydroxy-3-methylpentanoate + NADP(+) | mitochondrion | 1.1.1.86 | ILV5 | 3027658
r_0353: dihydroxy-acid dehydratase (2,3-dihydroxy-3-methylpentanoate) | (2R,3R)-2,3-dihydroxy-3-methylpentanoate => (S)-3-methyl-2-oxopentanoate + H2O | mitochondrion | 4.2.1.9 | ILV3 | 14576278
r_0664: isoleucine transaminase | 2-oxoglutarate + L-isoleucine <=> (S)-3-methyl-2-oxopentanoate + L-glutamate | mitochondrion | 2.6.1.42 | BAT1 | 8798704
r_0700: leucine transaminase | 2-oxoglutarate + L-leucine <=> 4-methyl-2-oxopentanoate + L-glutamate | mitochondrion | 2.6.1.42 | BAT1 | 8798704
r_1088: valine transaminase, mitochondiral | 2-oxoglutarate + L-valine <=> 3-methyl-2-oxobutanoate + L-glutamate | mitochondrion | 2.6.1.42 | BAT1 | 9748245
r_0025: 2-isopropylmalate synthase | 3-methyl-2-oxobutanoate + acetyl-CoA + H2O => 2-isopropylmalate + coenzyme A + H+ | mitochondrion | 2.3.3.13 | LEU4 | 6090272
r_0030: 2-oxo-4-methyl-3-carboxypentanoate decarboxylation | (2S)-2-isopropyl-3-oxosuccinate + H+ => 4-methyl-2-oxopentanoate + carbon dioxide | mitochondrion | 2.6.1.42 | - | -
r_0060: 3-isopropylmalate dehydratase | (2R,3S)-3-isopropylmalate <=> 2-isopropylmaleic acid + H2O | cytoplasm | 4.2.1.33 | LEU1 | 3071717
r_0023: 2-isopropylmalate hydratase | 2-isopropylmaleic acid + H2O <=> 2-isopropylmalate | cytoplasm | 4.2.1.33 | LEU1 | 3071717
r_0061: 3-isopropylmalate dehydrogenase | (2R,3S)-3-isopropylmalate + NAD => (2S)-2-isopropyl-3-oxosuccinate + H+ + NADH | cytoplasm | 1.1.1.85 | LEU2 | 6297759
r_0029: 2-oxo-4-methyl-3-carboxypentanoate decarboxylation | (2S)-2-isopropyl-3-oxosuccinate + H+ => 4-methyl-2-oxopentanoate + carbon dioxide | cytoplasm | 2.6.1.42 | - | -
r_0699: leucine transaminase | 2-oxoglutarate + L-leucine <=> 4-methyl-2-oxopentanoate + L-glutamate | cytoplasm | 2.6.1.42 | BAT2 | 9748245
r_0663: isoleucine transaminase | 2-oxoglutarate + L-isoleucine <=> (S)-3-methyl-2-oxopentanoate + L-glutamate | cytoplasm | 2.6.1.42 | BAT2 | 8798704
r_1087: valine transaminase | 2-oxoglutarate + L-valine <=> 3-methyl-2-oxobutanoate + L-glutamate | cytoplasm | 2.6.1.42 | BAT2 | 9748245
r_0024: 2-isopropylmalate synthase | 3-methyl-2-oxobutanoate + acetyl-CoA + H2O => 2-isopropylmalate + coenzyme A + H+ | cytoplasm | 2.3.3.13 | LEU4 or LEU9 | 6090272
r_0097: acetolactate synthase | H+ + 2 pyruvate => 2-acetyllactic acid + carbon dioxide | mitochondrion | 2.2.1.6 | (ILV6 and ILV2) or ILV2 | 8972574
r_0096: acetohydroxy acid isomeroreductase | 2-acetyllactic acid + H+ + NADPH => (R)-2,3-dihydroxy-3-methylbutanoate + NADP(+) | mitochondrion | 1.1.1.86 | ILV5 | 8972574
r_0352: dihydroxy-acid dehydratase (2,3-dihydroxy-3-methylbutanoate) | (R)-2,3-dihydroxy-3-methylbutanoate => 3-methyl-2-oxobutanoate + H2O | mitochondrion | 4.2.1.9 | ILV3 | 14576278
r_4223: 3-Hydroxy-2-methylpropanoyl-CoA hydrolase | H2O + 3-hydroxy-2-methylpropanoyl-CoA => coenzyme A + H+ + 3-hydroxy-2-methylpropanoate | mitochondrion | 3.1.2.4 | EHD3 | -
r_4298: (S)-Methylmalonate semialdehyde:NAD+ oxidoreductase | H2O + NAD + (S)-Methylmalonate semialdehyde <=> 2 H+ + NADH + Methylmalonate | cytoplasm | 1.2.1.3 | HFD1 | -
r_4581: (2R,3S)-3-methylmalate:NAD+ oxidoreductase | NAD + (2R,3S)-3-methylmalate => 2-oxobutanoate + carbon dioxide + NADH | cytoplasm | 1.1.1.-, 1.1.1.85 | - | -
r_4762: (S)-3-hydroxyisobutyryl-CoA hydrolase | H2O + 3-hydroxyisobutyryl-CoA <=> coenzyme A + H+ + 3-hydroxyisobutyrate | mitochondrion | 3.1.2.4 | EHD3 | -